AGORA2 Escherichia coli FDA504: Geraniol degradation
Organism: Escherichia coli FDA504
4 reactions and 8 genes.

- Geranyl diphosphate + Water ⇌ (3R)-Linalool + Diphosphate in the cytosol. geranyl-diphosphate diphosphate-lyase [(3R)-linalool-forming], encoded by BC21_RS18310 or WP_000424181.1.
- Water + Nicotinamide adenine dinucleotide + trans-Citral ⇌ Geranic acid + 2 proton + Nicotinamide adenine dinucleotide - reduced in the cytosol. geranial:NAD+ oxidoreductase, encoded by BC21_RS04365 or WP_000799956.1.
- 3-Hydroxy-5-methylhex-4-enoyl-CoA + Nicotinamide adenine dinucleotide ⇌ 5-Methyl-3-oxo-4-hexenoyl-CoA + proton + Nicotinamide adenine dinucleotide - reduced in the cytosol. 3-hydroxy-5-methylhex-4-enoyl-CoA:NAD+ oxidoreductase, encoded by BC21_RS02080 or BC21_RS09315.
- 3-Hydroxy-3-(4-methylpent-3-en-1-yl)glutaryl-CoA ⇌ 7-Methyl-3-oxo-6-octenoyl-CoA + Acetate in the cytosol. 3-hydroxy-3-(4-methylpent-3-en-1-yl)glutaryl-CoA acetate-lyase, encoded by BC21_RS05240 or WP_000224714.1.